ectoine biosynthesis in Roseicyclus elongatus
Subsystem of Roseibacterium-elongatum (paromita98/RECONSTRUCTION-OF-GENOME-SCALE-METABOLIC-MODEL), a genome-scale metabolic model of Roseicyclus elongatus. It holds 3 reactions and 2 genes.

reaction | equation | compartment | EC | gene rule | PMID
ATP:L-aspartate 4-phosphotransferase | ATP + L-Aspartate <-> ADP + 4-Phospho-L-aspartate | cytosol | 2.7.2.4 | NZ_CP004372_1_100145_101353 | -
L-Aspartate-4-semialdehyde:NADP+ oxidoreductase (phosphorylating) | Phosphate + NADP + L-Aspartate4-semialdehyde <-> H+ + NADPH + 4-Phospho-L-aspartate | cytosol | 1.2.1.11 | NZ_CP004372_1_1212435_1211443 | -
L-2,4-diaminobutyrate:2-oxoglutarate 4-aminotransferase | L-Glutamate + L-Aspartate4-semialdehyde <-> 2-Oxoglutarate + L-2,4-Diaminobutyrate | cytosol | 2.6.1.76 | - | -

Genes: NZ_CP004372_1_100145_101353, NZ_CP004372_1_1212435_1211443